# Nucleotide metabolism - Thermosynechococcus sp. TA-1
KEGG pathway they01232
Organism: Thermosynechococcus sp. TA-1 (Prokaryotes > Bacteria > Cyanobacteriota > Thermosynechococcus)
Derived from the reference map by orthology, which does not show that the pathway is active here.
Only part of this genome's gene assignments is listed here.
Class: Pathway map

Adenine ribonucleotide biosynthesis, IMP => ADP,ATP (module M00049, complete in this genome):
(1) IMP => N6-(1,2-Dicarboxyethyl)-AMP. Reaction R01135.
(2) N6-(1,2-Dicarboxyethyl)-AMP => AMP. Reaction R01083.
(3) AMP <=> ADP. ATP + AMP <=> 2 ADP (R00127, EC 2.7.4.3). Catalysed by adenylate kinase: JW907_06155.
(4) ADP <=> ATP. ATP + NDP <=> ADP + Nucleoside triphosphate (R00331, EC 2.7.4.6). Catalysed by nucleoside-diphosphate kinase: ndk (JW907_12465).

Guanine ribonucleotide biosynthesis, IMP => GDP,GTP (module M00050, partly present):
(1) IMP => Xanthosine 5'-phosphate. Reaction R01130.
(2) Xanthosine 5'-phosphate => GMP. ATP + Xanthosine 5'-phosphate + Ammonia <=> AMP + Diphosphate + GMP (R01230, EC 6.3.5.2). Catalysed by GMP synthase (glutamine-hydrolysing): guaA (JW907_02325). Alternatively: ATP + Xanthosine 5'-phosphate + L-Glutamine + H2O <=> AMP + Diphosphate + GMP + L-Glutamate (R01231, EC 6.3.5.2). Catalysed by GMP synthase (glutamine-hydrolysing): guaA.
(3) GMP <=> GDP. ATP + GMP <=> ADP + GDP (R00332, EC 2.7.4.8). Catalysed by guanylate kinase: gmk (JW907_06390).
(4) GDP <=> GTP. ATP + GDP <=> ADP + GTP (R00330, EC 2.7.4.6). Catalysed by nucleoside-diphosphate kinase: ndk.

Deoxyribonucleotide biosynthesis, ADP/GDP/CDP/UDP => dATP/dGTP/dCTP/dUTP (module M00053, partly present):
(1) ADP => dADP. Reaction R02017.
(2) dADP <=> dATP. ATP + dADP <=> ADP + dATP (R01137, EC 2.7.4.6). Catalysed by nucleoside-diphosphate kinase: ndk.
(3) New starting compound: GDP => dGDP. Reaction R02019.
(4) dGDP <=> dGTP. ATP + dGDP <=> ADP + dGTP (R01857, EC 2.7.4.6). Catalysed by nucleoside-diphosphate kinase: ndk.
(5) New starting compound: CDP => dCDP. Reaction R02024.
(6) dCDP <=> dCTP. ATP + dCDP <=> ADP + dCTP (R02326, EC 2.7.4.6). Catalysed by nucleoside-diphosphate kinase: ndk.
(7) New starting compound: UDP <=> dUDP. Reaction R02018.
(8) dUDP <=> dUTP. ATP + dUDP <=> ADP + dUTP (R02331, EC 2.7.4.6). Catalysed by nucleoside-diphosphate kinase: ndk.

Adenine ribonucleotide degradation, AMP => Urate (module M00958, partly present):
(1) AMP => IMP. Reaction R00181.
(2) IMP => Inosine. IMP + H2O <=> Inosine + Orthophosphate (R01126, EC 3.1.3.5). Catalysed by 5'/3'-nucleotidase: surE (JW907_11525).
(3) From the substrate of step 1: AMP => Adenosine. AMP + H2O <=> Adenosine + Orthophosphate (R00183, EC 3.1.3.5). Catalysed by 5'/3'-nucleotidase: surE.
(4) Adenosine => Inosine. Adenosine + H2O <=> Inosine + Ammonia (R01560, EC 3.5.4.4). Catalysed by purine-nucleoside/S-methyl-5'-thioadenosine phosphorylase / adenosine deaminase: pgeF (JW907_09005).
(5) Inosine <=> Hypoxanthine. Inosine + Orthophosphate <=> Hypoxanthine + alpha-D-Ribose 1-phosphate (R01863, EC 2.4.2.1). Catalysed by purine-nucleoside/S-methyl-5'-thioadenosine phosphorylase / adenosine deaminase: pgeF.
(6) Hypoxanthine => Xanthine. Reaction R01768 or R01769.
(7) Xanthine => Urate. Reaction R02103 or R02107.

Guanine ribonucleotide degradation, GMP => Urate (module M00959, partly present):
(1) GMP => Guanosine. GMP + H2O <=> Guanosine + Orthophosphate (R01227, EC 3.1.3.5). Catalysed by 5'/3'-nucleotidase: surE.
(2) Guanosine <=> Guanine. Guanosine + Orthophosphate <=> Guanine + alpha-D-Ribose 1-phosphate (R02147, EC 2.4.2.1). Catalysed by purine-nucleoside/S-methyl-5'-thioadenosine phosphorylase / adenosine deaminase: pgeF.
(3) Guanine => Xanthine. Reaction R01676.
(4) Xanthine => Urate. Reaction R02103 or R02107.

Further reactions:
* dTMP => dTDP. ATP + dTMP <=> ADP + dTDP (R02094, EC 2.7.4.9). Catalysed by dTMP kinase: tmk (JW907_09230).
* dTDP <=> dTTP. ATP + dTDP <=> ADP + dTTP (R02093, EC 2.7.4.6). Catalysed by nucleoside-diphosphate kinase: ndk.
* UDP <=> UTP. ATP + UDP <=> ADP + UTP (R00156, EC 2.7.4.6). Catalysed by nucleoside-diphosphate kinase: ndk.
* CTP <=> CDP. ATP + CDP <=> ADP + CTP (R00570, EC 2.7.4.6). Catalysed by nucleoside-diphosphate kinase: ndk.
* dGMP => Deoxyguanosine. dGMP + H2O <=> Deoxyguanosine + Orthophosphate (R01968, EC 3.1.3.5). Catalysed by 5'/3'-nucleotidase: surE.
* dGMP <=> dGDP. ATP + dGMP <=> ADP + dGDP (R02090, EC 2.7.4.8). Catalysed by guanylate kinase: gmk.
* Uracil => UMP. UMP + Diphosphate <=> Uracil + 5-Phospho-alpha-D-ribose 1-diphosphate (R00966, EC 2.4.2.9). Catalysed by uracil phosphoribosyltransferase: upp (JW907_11425); pyrimidine operon attenuation protein / uracil phosphoribosyltransferase: pyrR (JW907_09045).
* UMP => Uridine. UMP + H2O <=> Uridine + Orthophosphate (R00963, EC 3.1.3.5). Catalysed by 5'/3'-nucleotidase: surE.
* CMP => Cytidine. CMP + H2O <=> Cytidine + Orthophosphate (R00511, EC 3.1.3.5). Catalysed by 5'/3'-nucleotidase: surE.
* dUMP => dUDP. ATP + dUMP <=> ADP + dUDP (R02098, EC 2.7.4.9). Catalysed by dTMP kinase: tmk.
* dUMP => Deoxyuridine. dUMP + H2O <=> Deoxyuridine + Orthophosphate (R02102, EC 3.1.3.5). Catalysed by 5'/3'-nucleotidase: surE.
* dCMP => Deoxycytidine. dCMP + H2O <=> Deoxycytidine + Orthophosphate (R01664, EC 3.1.3.5). Catalysed by 5'/3'-nucleotidase: surE.
* dTMP => Thymidine. dTMP + H2O <=> Thymidine + Orthophosphate (R01569, EC 3.1.3.5). Catalysed by 5'/3'-nucleotidase: surE.
* dTTP => dTMP. dTTP + H2O <=> dTMP + Diphosphate (R11323, EC 3.6.1.-). Catalysed by nucleoside triphosphate pyrophosphatase: maf (JW907_02975).
* Adenosine <=> Adenine. Adenosine + Orthophosphate <=> Adenine + alpha-D-Ribose 1-phosphate (R01561, EC 2.4.2.1). Catalysed by purine-nucleoside/S-methyl-5'-thioadenosine phosphorylase / adenosine deaminase: pgeF.
* Xanthosine 5'-phosphate => Xanthosine. Xanthosine 5'-phosphate + H2O <=> Xanthosine + Orthophosphate (R02719, EC 3.1.3.5). Catalysed by 5'/3'-nucleotidase: surE.
* ATP => dATP. dATP + Thioredoxin disulfide + H2O <=> ATP + Thioredoxin (R02014, EC 1.17.4.2). Catalysed by ribonucleotide reductase, class II: nrdJ (JW907_03135).
* GTP => dGTP. dGTP + Thioredoxin disulfide + H2O <=> GTP + Thioredoxin (R02020, EC 1.17.4.2). Catalysed by ribonucleotide reductase, class II: nrdJ.
* UTP => UMP. UTP + H2O <=> UMP + Diphosphate (R00662, EC 3.6.1.-). Catalysed by nucleoside triphosphate pyrophosphatase: maf.
* UTP => dUTP. dUTP + Thioredoxin disulfide + H2O <=> UTP + Thioredoxin (R02023, EC 1.17.4.2). Catalysed by ribonucleotide reductase, class II: nrdJ.
* CTP => CMP. CTP + H2O <=> CMP + Diphosphate (R00515, EC 3.6.1.-). Catalysed by nucleoside triphosphate pyrophosphatase: maf.
* CTP => dCTP. dCTP + Thioredoxin disulfide + H2O <=> CTP + Thioredoxin (R02022, EC 1.17.4.2). Catalysed by ribonucleotide reductase, class II: nrdJ.
* XTP => Xanthosine 5'-phosphate. XTP + H2O <=> Xanthosine 5'-phosphate + Diphosphate (R02720, EC 3.6.1.66). Catalysed by XTP/dITP diphosphohydrolase: rdgB (JW907_11590).
* dIDP <=> dITP. ATP + dIDP <=> ADP + dITP (R03530, EC 2.7.4.6). Catalysed by nucleoside-diphosphate kinase: ndk.
* dITP => 2'-Deoxyinosine 5'-phosphate. dITP + H2O <=> 2'-Deoxyinosine 5'-phosphate + Diphosphate (R03531, EC 3.6.1.66). Catalysed by XTP/dITP diphosphohydrolase: rdgB.
* 2'-Deoxyinosine 5'-phosphate => Deoxyinosine. 2'-Deoxyinosine 5'-phosphate + H2O <=> Deoxyinosine + Orthophosphate (R12958, EC 3.1.3.5). Catalysed by 5'/3'-nucleotidase: surE.
* IDP <=> ITP. ATP + IDP <=> ADP + ITP (R00722, EC 2.7.4.6). Catalysed by nucleoside-diphosphate kinase: ndk.
* dAMP <=> dADP. ATP + dAMP <=> ADP + dADP (R01547, EC 2.7.4.3). Catalysed by adenylate kinase: JW907_06155.
* dAMP => Deoxyadenosine. dAMP + H2O <=> Deoxyadenosine + Orthophosphate (R02088, EC 3.1.3.5). Catalysed by 5'/3'-nucleotidase: surE.

Modules complete in this genome:
* Adenine ribonucleotide biosynthesis, IMP => ADP,ATP (M00049)
